One subsystem of prepared_model (Unsaif/metabolic_modelling_advancements), a genome-scale metabolic model of Pseudomonas putida KT2440: 40 reactions and 34 genes.
The model file names no subsystems; reactions are grouped by the subsystem or pathway that their identifiers have in BiGG, VMH, KEGG or MetaCyc, so a group may be only a fragment of its pathway.

1. L Aspartate 3 hydroxylase
   2-Oxoglutarate + L-Aspartate + O2 → Erythro 3 HydroxyL aspartate + CO2 + Succinate  (cytosol)
   Genes: PP_4222

2. Ferribactin synthase  P putida specific
   L-2,4-Diaminobutanoate + Erythro 3 HydroxyL aspartate + L-Aspartate + Glycine + N5 hydroxyL ornithine + Ornithine + L-Serine → Ferribactin Pputida KT2440 specific + 6 H2O  (cytosol)
   Genes: pvdD [PP_4219] and pvdL [PP_4243] and pvdI [PP_4221] and pvdJ [PP_4220]

3. Iron transport from ferric dicitrate via ABC system  periplasm
   ATP [cytosol] + Fe(III)dicitrate [periplasm] + H2O [cytosol] → ADP [cytosol] + Fe(III)dicitrate [cytosol] + H+ [cytosol] + Phosphate [cytosol]
   Genes: ((PP_2593 or fatD [PP_2594]) and PP_2592 and fatB [PP_2591]) or (PP_2417 and PP_2416 and PP_2418)

4. Ferric dicitrate chelation
   2 Citrate + Iron (Fe3+) ⇌ Fe(III)dicitrate  (cytosol)
   Genes: PP_s0001

5. Ferric dicitrate reductase  frxr 42
   Ferredoxin (reduced form 4:2) + 2 Fe(III)dicitrate → 4 Citrate + Ferredoxin (oxidized form 4:2) + 2 Fe2+  (cytosol)
   Genes: fpr-I [PP_1638]

6. Ferredoxin oxidoreductase
   Ferredoxin (reduced form 4:2) + H+ + NADP+ ⇌ Ferredoxin (oxidized form 4:2) + NADPH  (cytosol)
   Genes: (fdxA [PP_1625] and fpr-I [PP_1638]) or (fdxA [PP_1625] and fpr-II [PP_4646])

7. Ferredoxin oxidoreductase
   Ferredoxin (reduced form 4:2) + H+ + NAD+ ⇌ Ferredoxin (oxidized form 4:2) + NADH  (cytosol)
   Genes: fdxA [PP_1625] and fpr-II [PP_4646]

8. Ferric dicitrate reductase  frxr 22
   Ferredoxin oxided form 2Fe 2S + Fe(III)dicitrate → 2 Citrate + Ferredoxin oxided form 2Fe 2S + Fe2+  (cytosol)
   Genes: fdx [PP_0847] and fpr-II [PP_4646]

9. Ferredoxin oxidoreductase
   2 Ferredoxin oxided form 2Fe 2S + H+ + NADP+ ⇌ 2 Ferredoxin oxided form 2Fe 2S + NADPH  (cytosol)
   Genes: fdx [PP_0847] and fpr-II [PP_4646]

10. Ferredoxin oxidoreductase
   2 Ferredoxin oxided form 2Fe 2S + H+ + NAD+ ⇌ 2 Ferredoxin oxided form 2Fe 2S + NADH  (cytosol)
   Genes: fdx [PP_0847] and fpr-II [PP_4646]

11. Ferric dicitrate reductase  fmn
   2 Fe(III)dicitrate + Reduced FMN → 4 Citrate + 2 Fe2+ + FMN + 2 H+  (cytosol)
   Genes: fpr-I [PP_1638] or fpr-II [PP_4646]

12. FMN reductase, EC 1.5.1.38, 1.5.1.39, 1.5.1.-
   FMN + H+ + NADPH ⇌ Reduced FMN + NADP+  (cytosol)
   Genes: fpr-I [PP_1638]
   Rhea 21625, 50759; KEGG R05706; MetaNetX MNXR99597

13. Mycobactin reductase  fmn
   2 Iron III chelated mycobactin T + Reduced FMN → 2 Fe2+ + FMN + 2 H+ + 2 Mycobactin T  (cytosol)

14. FMN reductase, EC 1.5.1.38, 1.5.1.39, 1.5.1.-
   FMN + H+ + NADPH → Reduced FMN + NADP+  (cytosol)
   Genes: ssuE [PP_0236] or fpr-I [PP_1638] or fpr-II [PP_4646]
   Rhea 21625, 50759; KEGG R05706; MetaNetX MNXR99597

15. Carboxymycobactin reductase  fmn
   2 Iron(III) chelated carboxymycobactin T (R=8 carbon, final carbon is carboxyl group) + Reduced FMN → 2 Carboxymycobactin T (R=8 carbon, final carbon is carboxyl group) + 2 Fe2+ + FMN + 2 H+  (cytosol)

16. Carboxymycobactin secretion  to periplasm
   Carboxymycobactin T (R=8 carbon, final carbon is carboxyl group) [cytosol] + H+ [periplasm] → Carboxymycobactin T (R=8 carbon, final carbon is carboxyl group) [periplasm] + H+ [cytosol]

17. Carboxymycobactin secretion  to extracellular
   Carboxymycobactin T (R=8 carbon, final carbon is carboxyl group) [periplasm] + H+ [periplasm] → Carboxymycobactin T (R=8 carbon, final carbon is carboxyl group) [extracellular space] + H+ [cytosol]

18. Carboxymycobactin Fe loading reaction  spontaneous
   Carboxymycobactin T (R=8 carbon, final carbon is carboxyl group) + Iron (Fe3+) → Iron(III) chelated carboxymycobactin T (R=8 carbon, final carbon is carboxyl group)  (extracellular space)
   Genes: PP_s0001

19. Carboxymycobactin transport via ton system  extracellular
   Iron(III) chelated carboxymycobactin T (R=8 carbon, final carbon is carboxyl group) [extracellular space] + H+ [periplasm] → Iron(III) chelated carboxymycobactin T (R=8 carbon, final carbon is carboxyl group) [periplasm] + H+ [cytosol]
   Genes: PP_2590 and exbB [PP_5306] and exbD [PP_5307] and tonB [PP_5308]

20. Carboxymycobactin transport via ABC system  periplasm
   ATP [cytosol] + Iron(III) chelated carboxymycobactin T (R=8 carbon, final carbon is carboxyl group) [periplasm] + H2O [cytosol] → ADP [cytosol] + Iron(III) chelated carboxymycobactin T (R=8 carbon, final carbon is carboxyl group) [cytosol] + H+ [cytosol] + Phosphate [cytosol]
   Genes: ((PP_2593 or fatD [PP_2594]) and PP_2592 and fatB [PP_2591]) or (PP_2417 and PP_2416 and PP_2418)

21. Carboxymycobactin reductase  fadh
   FADH2 + 2 Iron(III) chelated carboxymycobactin T (R=8 carbon, final carbon is carboxyl group) → 2 Carboxymycobactin T (R=8 carbon, final carbon is carboxyl group) + FAD + 2 Fe2+ + 2 H+  (cytosol)

22. Mycobactin secretion  to periplasm
   H+ [periplasm] + Mycobactin T [cytosol] → H+ [cytosol] + Mycobactin T [periplasm]

23. Mycobactin secretion  to extracellular
   H+ [periplasm] + Mycobactin T [periplasm] → H+ [cytosol] + Mycobactin T [extracellular space]

24. Mycobactin Fe loading reaction  spontaneous
   Iron (Fe3+) + Mycobactin T → Iron III chelated mycobactin T  (extracellular space)
   Genes: PP_s0001

25. Mycobactin transport via ton system  extracellular
   Iron III chelated mycobactin T [extracellular space] + H+ [periplasm] → Iron III chelated mycobactin T [periplasm] + H+ [cytosol]
   Genes: PP_2590 and exbB [PP_5306] and exbD [PP_5307] and tonB [PP_5308]

26. Mycobactin transport via ABC system  periplasm
   ATP [cytosol] + Iron III chelated mycobactin T [periplasm] + H2O [cytosol] → ADP [cytosol] + Iron III chelated mycobactin T [cytosol] + H+ [cytosol] + Phosphate [cytosol]
   Genes: ((PP_2593 or fatD [PP_2594]) and PP_2592 and fatB [PP_2591]) or (PP_2417 and PP_2416 and PP_2418)

27. Mycobactin reductase  fadh
   FADH2 + 2 Iron III chelated mycobactin T → FAD + 2 Fe2+ + 2 H+ + 2 Mycobactin T  (cytosol)

28. Ferric dicitrate reductase  flxr
   Fe(III)dicitrate + Flavodoxin reduced → 2 Citrate + Fe2+ + Flavodoxin semi oxidized  (cytosol)
   Genes: fpr-I [PP_1638] and PP_4628

29. Flavodoxin reductase (NADPH)
   2 Flavodoxin semi oxidized + NADPH → 2 Flavodoxin reduced + H+ + NADP+  (cytosol)
   Genes: fpr-I [PP_1638] and PP_4628
   MetaNetX MNXR99599

30. L ornithine 5 monooxygenase
   NADH + O2 + Ornithine → H2O + N5 hydroxyL ornithine + NAD+  (cytosol)
   Genes: pvdA [PP_3796]

31. Pyoverdine maduration I
   Ferribactin Pputida KT2440 specific → Pyoverdine precursor I  (periplasm)
   Genes: pvdN [PP_4214] and pvdO [PP_4215] and pvdP [PP_4212]

32. Pyoverdine maduration 2
   Pyoverdine precursor I → Pyoverdine P putida specific  (periplasm)
   Genes: pvdM [PP_4213]

33. Ferrypyoverdine  dissociation reduction  Pputida specific
   2 Ferrypyoverdine P putida KT2440 specific + Reduced pyrroloquinoline-quinone ⇌ 2 Fe2+ + 2 H+ + Pyrroloquinoline-quinone + 2 Pyoverdine P putida specific  (periplasm)

34. Ferrypyoverdine dissociation reduction
   Ferrypyoverdine ⇌ Fe2+ + Pyoverdine  (periplasm)

35. Pyoverdine export system
   ATP [cytosol] + H2O [cytosol] + Pyoverdine [periplasm] → ADP [cytosol] + H+ [cytosol] + Phosphate [cytosol] + Pyoverdine [extracellular space]
   Genes: ompQ [PP_4211] and pvdR [PP_4209] and pvdT [PP_4210]

36. Ferripyoverdine complex formation
   Iron (Fe3+) + Pyoverdine ⇌ Ferrypyoverdine  (extracellular space)
   Genes: PP_s0001

37. Ferrypioverdine  no specific  Ton dependent transport
   Ferrypyoverdine [extracellular space] + H+ [periplasm] → Ferrypyoverdine [periplasm] + H+ [cytosol]
   Genes: (PP_0669 and exbB [PP_5306] and exbD [PP_5307] and tonB [PP_5308]) or (fpvA [PP_4217] and exbB [PP_5306] and exbD [PP_5307] and tonB [PP_5308]) or (PP_0535 and exbB [PP_5306] and exbD [PP_5307] and tonB [PP_5308])

38. Pyoverdine export system
   ATP [cytosol] + H2O [cytosol] + Pyoverdine P putida specific [periplasm] → ADP [cytosol] + H+ [cytosol] + Phosphate [cytosol] + Pyoverdine P putida specific [extracellular space]
   Genes: ompQ [PP_4211] and pvdR [PP_4209] and pvdT [PP_4210]

39. Ferripyoverdine complex formation  P putida KT2440 specific
   Iron (Fe3+) + Pyoverdine P putida specific ⇌ Ferrypyoverdine P putida KT2440 specific  (extracellular space)
   Genes: PP_s0001

40. Ferrypioverdine  Pputida specific  Ton dependent transport
   Ferrypyoverdine P putida KT2440 specific [extracellular space] + H+ [periplasm] → Ferrypyoverdine P putida KT2440 specific [periplasm] + H+ [cytosol]
   Genes: (PP_0669 and exbB [PP_5306] and exbD [PP_5307] and tonB [PP_5308]) or (fpvA [PP_4217] and exbB [PP_5306] and exbD [PP_5307] and tonB [PP_5308]) or (PP_0535 and exbB [PP_5306] and exbD [PP_5307] and tonB [PP_5308])

Genes: PP_4222, pvdD, pvdL, pvdI, pvdJ, PP_2593, fatD, PP_2592, fatB, PP_2417, PP_2416, PP_2418, PP_s0001, fpr-I, fdx, fpr-II, PP_4628, PP_0669, exbB, exbD, tonB, fpvA, PP_0535, ssuE, fdxA, PP_2590, pvdA, ompQ, pvdR, pvdT, pvdN, pvdO, pvdP, pvdM

Subsystem: Iron uptake and metabolism